One subsystem of Path2Models BMID000000140636, a genome-scale metabolic model of Bacteroides vulgatus (strain ATCC 8482 / DSM 1447 / NCTC 11154): 31 reactions and 55 genes.
The model assigns no subsystems; reactions are grouped by the KEGG pathway of their KEGG reaction, so a group may be only a fragment of its pathway. Arrows are two-way because the pipeline did not curate directions.

- ATP + L-aspartate(1-) ⇌ 4-phosphonato-L-aspartic acid(2-) + ADP in the intracellular. ATP:L-aspartate 4-phosphotransferase (EC 2.7.2.4), encoded by thrA [BVU_2050] or BVU_RS19340 [BVU_3856] or MetaCyc_GH96_2046_MONOMER or MetaCyc_GH96_3252_MONOMER or MetaCyc_GH96_3846_MONOMER. KEGG R00480.
- H(+) + 4-phosphonato-L-aspartic acid(2-) + NADPH ⇌ L-aspartate 4-semialdehyde + NADP(+) + phosphate in the intracellular. L-Aspartate-4-semialdehyde:NADP+ oxidoreductase (phosphorylating) (EC 1.2.1.11), encoded by BVU_RS01045 [BVU_0205] or MetaCyc_GH96_205_MONOMER. KEGG R02291.
- H(+) + NADH(2-) + L-aspartate 4-semialdehyde ⇌ L-homoserine zwitterion + NAD(+) in the intracellular. L-Homoserine:NAD+ oxidoreductase (EC 1.1.1.3), encoded by thrA [BVU_2050]. KEGG R01773.
- H(+) + L-aspartate 4-semialdehyde + NADPH ⇌ L-homoserine zwitterion + NADP(+) in the intracellular. L-homoserine:NADP+ oxidoreductase (EC 1.1.1.3), encoded by thrA [BVU_2050] or MetaCyc_GH96_2046_MONOMER. KEGG R01775.
- H(+) + O-phosphonato-L-homoserine(2-) + ADP ⇌ ATP + L-homoserine zwitterion in the intracellular. ATP:L-homoserine O-phosphotransferase (EC 2.7.1.39), no gene assigned. KEGG R01771.
- H(+) + 3-hydroxypyruvate + NADPH ⇌ D-glycerate + NADP(+) in the intracellular. D-Glycerate:NADP+ 2-oxidoreductase (EC 1.1.1.79, 1.1.1.81, 1.1.1.92), encoded by BVU_RS19600 [BVU_3910]. KEGG R01392.
- H(+) + 3-phospho-D-glycerate + ADP ⇌ D-glycerate + ATP in the intracellular. ATP:(R)-glycerate 3-phosphotransferase (EC 2.7.1.31), encoded by BVU_RS08170 [BVU_1607] or MetaCyc_GH96_1604_MONOMER. KEGG R01514.
- H(+) + NADH(2-) + 3-hydroxypyruvate ⇌ D-glycerate + NAD(+) in the intracellular. D-Glycerate:NAD+ 2-oxidoreductase (EC 1.1.1.26, 1.1.1.29, 1.1.1.79, 1.1.1.81), encoded by BVU_RS19600 [BVU_3910] or MetaCyc_GH96_3900_MONOMER. KEGG R01388.
- H(+) + 2-phospho-D-glycerate + ADP ⇌ D-glycerate + ATP in the intracellular. ATP:(R)-glycerate 2-phosphotransferase (EC 2.7.1.165, 2.7.1.31), encoded by MetaCyc_GH96_1604_MONOMER. KEGG R08572.
- H(+) + NADH(2-) + 3-phospho-hydroxypyruvate ⇌ 3-phospho-D-glycerate + NAD(+) in the intracellular. 3-Phospho-D-glycerate:NAD+ 2-oxidoreductase (EC 1.1.1.95), encoded by BVU_RS16310 [BVU_3242] or MetaCyc_GH96_3234_MONOMER. KEGG R01513.
- 3-phospho-D-glycerate ⇌ 2-phospho-D-glycerate in the intracellular. 2-Phospho-D-glycerate 2,3-phosphomutase (EC 5.4.2.1, 5.4.2.4), encoded by gpmI [BVU_1375] or BVU_RS09470 [BVU_1869] or gpmA [BVU_1895] or BVU_RS10380 [BVU_2051] or gpmA [BVU_3515] or MetaCyc_GH96_1866_MONOMER or MetaCyc_GH96_1892_MONOMER or MetaCyc_GH96_3140_MONOMER or MetaCyc_GH96_3506_MONOMER or MetaCyc_GH96_1372_MONOMER or MetaCyc_GH96_2047_MONOMER. KEGG R01518.
- H(+) + NADH(2-) + lipoylprotein ⇌ dihydrolipoylprotein + NAD(+) in the intracellular. dihydrolipoylprotein:NAD+ oxidoreductase (EC 1.8.1.4), encoded by lpdA [BVU_1109]. KEGG R03815.
- NH4(+) + dihydrolipoylprotein + (6R)-5,10-methylenetetrahydrofolate ⇌ (6S)-5,6,7,8-tetrahydrofolate + S(8)-aminomethyldihydrolipoylprotein in the intracellular. S-aminomethyldihydrolipoylprotein:(6S)-tetrahydrofolate aminomethyltransferase (ammonia-forming) (EC 2.1.2.10), encoded by gcvT [BVU_3828] or glyA [BVU_3341]. KEGG R04125.
- CO(2) + S(8)-aminomethyldihydrolipoylprotein ⇌ glycine + lipoylprotein in the intracellular. glycine:lipoylprotein oxidoreductase (decarboxylating and acceptor-aminomethylating) (EC 1.4.4.2), encoded by gcvP [BVU_3019]. KEGG R03425.
- glycine + acetaldehyde ⇌ L-allothreonine zwitterion in the intracellular. L-Allothreonine acetaldehyde-lyase (EC 4.1.2.48, 4.1.2.49, 4.1.2.5), encoded by BVU_RS08640 [BVU_1700] or MetaCyc_GH96_1697_MONOMER. KEGG R06171.
- (6R)-5,10-methylenetetrahydrofolate + H2O + glycine ⇌ L-serine + (6S)-5,6,7,8-tetrahydrofolate in the intracellular. 5,10-Methylenetetrahydrofolate:glycine hydroxymethyltransferase (EC 2.1.2.1), encoded by glyA [BVU_3341] or gcvT [BVU_3828] or MetaCyc_GH96_3333_MONOMER. KEGG R00945.
- H2O + O-phospho-L-serine ⇌ L-serine + phosphate in the intracellular. O-phospho-L-serine phosphohydrolase (EC 3.1.3.2, 3.1.3.26, 3.1.3.3, 3.1.3.8), encoded by serB [BVU_3158] or MetaCyc_GH96_3150_MONOMER. KEGG R00582.
- NH4(+) + pyruvate ⇌ L-serine in the intracellular. L-serine ammonia-lyase (EC 4.2.1.13, 4.3.1.15, 4.3.1.17, 4.3.1.19), encoded by BVU_RS12305 [BVU_2444] or ilvA [BVU_3892] or MetaCyc_GH96_2439_MONOMER. KEGG R00220.
- H(+) + CMP + 3-sn-phosphatidyl-L-serine ⇌ a CDP-diacylglycerol + L-serine in the intracellular. CDP-diacylglycerol:L-serine 3-phosphatidyltransferase (EC 2.7.8.8), encoded by BVU_RS09540 [BVU_1883] or MetaCyc_GH96_1880_MONOMER. KEGG R01800.
- H2O + D-glyceraldehyde 3-phosphate + L-tryptophan zwitterion ⇌ L-serine + (1S,2R)-1-C-(indol-3-yl)glycerol 3-phosphate(2-) in the intracellular. L-serine hydro-lyase [adding 1-C-(indol-3-yl)glycerol 3-phosphate; L-tryptophan and glyceraldehyde-3-phosphate-forming] (EC 4.2.1.20), encoded by BVU_RS12280 [BVU_2439] or trpB [BVU_4087] or trpA [BVU_4093] or MetaCyc_GH96_2434_MONOMER or MetaCyc_GH96_4077_MONOMER or MetaCyc_GH96_4083_MONOMER. KEGG R02722.
- L-serine + glyoxylate ⇌ glycine + 3-hydroxypyruvate in the intracellular. L-Serine:glyoxylate aminotransferase (EC 2.6.1.45), encoded by glyA [BVU_3341] or MetaCyc_GH96_2998_MONOMER. KEGG R00588.
- glycine + acetaldehyde ⇌ L-threonine zwitterion in the intracellular. L-threonine acetaldehyde-lyase (glycine-forming) (EC 4.1.2.48, 4.1.2.5), encoded by BVU_RS08640 [BVU_1700] or MetaCyc_GH96_1697_MONOMER. KEGG R00751.
- NH4(+) + 2-oxobutanoate ⇌ L-threonine zwitterion in the intracellular. L-threonine ammonia-lyase (2-oxobutanoate-forming) (EC 4.3.1.19), encoded by ilvA [BVU_3892] or MetaCyc_GH96_2439_MONOMER or MetaCyc_GH96_3882_MONOMER. KEGG R00996.
- O-phosphonato-L-homoserine(2-) + H2O ⇌ L-threonine zwitterion + phosphate in the intracellular. O-phospho-L-homoserine phosphate-lyase (adding water;L-threonine-forming) (EC 4.2.3.1, 4.2.99.2), encoded by thrC [BVU_2052] or MetaCyc_GH96_2048_MONOMER. KEGG R01466.
- 2 H(+) + NADH(2-) + L-2-amino-3-oxobutanoate ⇌ L-threonine zwitterion + NAD(+) in the intracellular. L-threonine:NAD+ oxidoreductase (EC 1.1.1.103), encoded by MetaCyc_GH96_987_MONOMER. KEGG R01465.
- H(+) + CoA + L-2-amino-3-oxobutanoate ⇌ acetyl-CoA(4-) + glycine in the intracellular. Acetyl-CoA:glycine C-acetyltransferase (EC 2.3.1.29, 2.3.1.37), encoded by kbl [BVU_0981] or kbl [BVU_0988] or MetaCyc_GH96_979_MONOMER or MetaCyc_GH96_986_MONOMER. KEGG R00371.
- H2O + L-cystathionine dizwitterion ⇌ homocysteine zwitterion + L-serine in the intracellular. L-serine hydro-lyase (adding homocysteine; L-cystathionine-forming) (EC 4.2.1.22), encoded by MetaCyc_GH96_401_MONOMER. KEGG R01290.
- homocysteine zwitterion + betaine ⇌ N,N-dimethylglycine zwitterion + L-methionine zwitterion in the intracellular. Trimethylaminoacetate:L-homosysteine S-methyltransferase (EC 2.1.1.5), encoded by metH [BVU_2528]. KEGG R02821.
- 2-oxoglutarate + O-phospho-L-serine ⇌ 3-phospho-hydroxypyruvate + L-glutamate in the intracellular. 3-Phosphoserine:2-oxoglutarate aminotransferase (EC 2.6.1.52), encoded by serC [BVU_3241] or MetaCyc_GH96_3233_MONOMER. KEGG R04173.
- H2O + L-cystathionine dizwitterion ⇌ NH4(+) + 2-oxobutanoate + L-cysteine zwitterion in the intracellular. L-cystathionine cysteine-lyase (deaminating; 2-oxobutanoate-forming) (EC 4.4.1.1), encoded by MetaCyc_GH96_401_MONOMER. KEGG R01001.
- NH4(+) + hydrogen peroxide + methylglyoxal ⇌ ammonioacetone + H2O + dioxygen in the intracellular. aminoacetone:oxygen oxidoreductase(deaminating) (EC 1.4.3.21, 1.4.3.4), no gene assigned. KEGG R02529.

Genes: gpmI, BVU_RS09470, gpmA, BVU_RS10380, MetaCyc_GH96_1866_MONOMER, MetaCyc_GH96_1892_MONOMER, MetaCyc_GH96_3140_MONOMER, MetaCyc_GH96_3506_MONOMER, MetaCyc_GH96_1372_MONOMER, MetaCyc_GH96_2047_MONOMER, BVU_RS08170, MetaCyc_GH96_1604_MONOMER, BVU_RS16310, MetaCyc_GH96_3234_MONOMER, BVU_RS19600, MetaCyc_GH96_3900_MONOMER, BVU_RS08640, MetaCyc_GH96_1697_MONOMER, thrA, BVU_RS19340, MetaCyc_GH96_2046_MONOMER, MetaCyc_GH96_3252_MONOMER, MetaCyc_GH96_3846_MONOMER, serC, MetaCyc_GH96_3233_MONOMER, serB, MetaCyc_GH96_3150_MONOMER, glyA, gcvT, MetaCyc_GH96_3333_MONOMER, ilvA, MetaCyc_GH96_2439_MONOMER, MetaCyc_GH96_3882_MONOMER, thrC, MetaCyc_GH96_2048_MONOMER, kbl, MetaCyc_GH96_979_MONOMER, MetaCyc_GH96_986_MONOMER, BVU_RS01045, MetaCyc_GH96_205_MONOMER, BVU_RS12305, gcvP, lpdA, BVU_RS09540, MetaCyc_GH96_1880_MONOMER, BVU_RS12280, trpB, trpA, MetaCyc_GH96_2434_MONOMER, MetaCyc_GH96_4077_MONOMER, MetaCyc_GH96_4083_MONOMER, metH, MetaCyc_GH96_2998_MONOMER, MetaCyc_GH96_401_MONOMER, MetaCyc_GH96_987_MONOMER

Subsystem: Glycine, serine and threonine metabolism